Path2Models BMID000000142165: Phenylalanine, tyrosine and tryptophan biosynthesis
Organism: Chlamydia trachomatis IU888
17 reactions and 18 genes.
The model assigns no subsystems; reactions are grouped by the KEGG pathway of their KEGG reaction, so a group may be only a fragment of its pathway. Arrows are two-way because the pipeline did not curate directions.

- H2O + D-glyceraldehyde 3-phosphate + L-tryptophan zwitterion ⇌ L-serine + (1S,2R)-1-C-(indol-3-yl)glycerol 3-phosphate(2-) in the intracellular. L-serine hydro-lyase [adding 1-C-(indol-3-yl)glycerol 3-phosphate; L-tryptophan and glyceraldehyde-3-phosphate-forming] (EC 4.2.1.20), encoded by BN442_1691 or BN442_1701 or MetaCyc_GJU4_176_MONOMER.
- indole + D-glyceraldehyde 3-phosphate ⇌ (1S,2R)-1-C-(indol-3-yl)glycerol 3-phosphate(2-) in the intracellular. (1S,2R)-1-C-(indol-3-yl)glycerol 3-phosphate D-glyceraldehyde-3-phosphate-lyase (EC 4.1.2.8, 4.2.1.20), encoded by BN442_1701 or MetaCyc_GJU4_176_MONOMER.
- H(+) + 1-(2-carboxylatophenylamino)-1-deoxy-D-ribulose 5-phosphate(3-) ⇌ CO(2) + H2O + (1S,2R)-1-C-(indol-3-yl)glycerol 3-phosphate(2-) in the intracellular. 1-(2-Carboxyphenylamino)-1-deoxy-D-ribulose-5-phosphate carboxy-lyase(cyclizing) (EC 4.1.1.48), encoded by MetaCyc_GJU4_345_MONOMER.
- H2O + L-tryptophan zwitterion ⇌ indole + L-serine in the intracellular. L-serine hydro-lyase (adding indole; L-tryptophan-forming) (EC 4.2.1.122, 4.2.1.20), encoded by BN442_1691 or BN442_1701 or MetaCyc_GJU4_176_MONOMER.
- H2O + D-erythrose 4-phosphate(2-) + phosphoenolpyruvate ⇌ 7-phospho-2-dehydro-3-deoxy-D-arabino-heptonate + phosphate in the intracellular. Phosphoenolpyruvate:D-erythrose-4-phosphate C-(1-carboxyvinyl)transferase (phosphate hydrolysing, 2-carboxy-2-oxoethyl-forming) (EC 2.5.1.54, 4.1.2.15), encoded by BN442_3851 or MetaCyc_GJU4_403_MONOMER.
- (-)-3-dehydroquinate + phosphate ⇌ 7-phospho-2-dehydro-3-deoxy-D-arabino-heptonate in the intracellular. 2-Dehydro-3-deoxy-D-arabino-heptonate 7-phosphate phosphate-lyase (cyclyzing) (EC 4.2.3.4, 4.6.1.3), encoded by BN442_3721 or MetaCyc_GJU4_390_MONOMER.
- 3-phosphoshikimate + phosphoenolpyruvate ⇌ 5-O-(1-carboxylatovinyl)-3-phosphonatoshikimate + phosphate in the intracellular. Phosphoenolpyruvate:3-phosphoshikimate 5-O-(1-carboxyvinyl)-transferase (EC 2.5.1.19), encoded by BN442_3691 or MetaCyc_GJU4_387_MONOMER.
- chorismate(2-) + phosphate ⇌ 5-O-(1-carboxylatovinyl)-3-phosphonatoshikimate in the intracellular. 5-O-(1-Carboxyvinyl)-3-phosphoshikimate phosphate-lyase (chorismate-forming) (EC 4.2.3.5), encoded by BN442_3711 or MetaCyc_GJU4_389_MONOMER.
- H(+) + 3-phosphoshikimate + ADP ⇌ ATP + shikimate in the intracellular. ATP:shikimate 3-phosphotransferase (EC 2.7.1.71), encoded by BN442_3701 or MetaCyc_GJU4_388_MONOMER.
- H(+) + NADPH + 3-Dehydroshikimate ⇌ NADP(+) + shikimate in the intracellular. Shikimate:NADP+ 3-oxidoreductase (EC 1.1.1.25, 1.1.1.282), encoded by BN442_3731 or MetaCyc_GJU4_391_MONOMER.
- 3-Dehydroshikimate + pyrroloquinoline quinol(3-) ⇌ pyrroloquinoline quinone + shikimate in the intracellular. Shikimate:pyrroloquinoline-quinone 3-oxidoreductase (EC 1.1.5.8, 1.1.99.25), encoded by BN442_3731.
- H(+) + NADH(2-) + 3-Dehydroshikimate ⇌ shikimate + NAD(+) in the intracellular. shikimate:NAD+ 3-oxidoreductase (EC 1.1.1.-, 1.1.1.25, 1.1.1.282), encoded by BN442_3731.
- H2O + 3-Dehydroshikimate ⇌ (-)-3-dehydroquinate in the intracellular. 3-Dehydroquinate hydro-lyase (EC 4.2.1.10), encoded by BN442_3731 or MetaCyc_GJU4_391_MONOMER.
- anthranilate + 5-phosphoribosyl diphosphate ⇌ diphosphate(3-) + N-(5-phosphonato-beta-D-ribosyl)anthranilate in the intracellular. N-(5-Phospho-D-ribosyl)anthranilate:pyrophosphate phosphoribosyl-transferase (EC 2.4.2.18), no gene assigned.
- N-(5-phosphonato-beta-D-ribosyl)anthranilate ⇌ 1-(2-carboxylatophenylamino)-1-deoxy-D-ribulose 5-phosphate(3-) in the intracellular. N-(5-Phospho-beta-D-ribosyl)anthranilate ketol-isomerase (EC 5.3.1.24), encoded by BN442_3281 or MetaCyc_GJU4_345_MONOMER.
- 2-oxoglutarate + L-phenylalanine ⇌ keto-phenylpyruvate + L-glutamate in the intracellular. L-Phenylalanine:2-oxoglutarate aminotransferase (EC 2.6.1.1, 2.6.1.24, 2.6.1.42, 2.6.1.5, 2.6.1.57, 2.6.1.58, 2.6.1.60, 2.6.1.7, 2.6.1.9), encoded by MetaCyc_GJU4_672_MONOMER.
- H(+) + anthranilate + pyruvate + L-glutamate ⇌ chorismate(2-) + L-glutamine zwitterion in the intracellular. Chorismate pyruvate-lyase (amino-accepting) (EC 4.1.3.27), no gene assigned.

Genes: BN442_1691, BN442_1701, MetaCyc_GJU4_176_MONOMER, BN442_3851, MetaCyc_GJU4_403_MONOMER, BN442_3711, MetaCyc_GJU4_389_MONOMER, BN442_3281, MetaCyc_GJU4_345_MONOMER, BN442_3691, MetaCyc_GJU4_387_MONOMER, BN442_3701, MetaCyc_GJU4_388_MONOMER, BN442_3731, MetaCyc_GJU4_391_MONOMER, BN442_3721, MetaCyc_GJU4_390_MONOMER, MetaCyc_GJU4_672_MONOMER